AGORA2 Salmonella enterica subsp enterica serovar Enteritidis str SE15 1, a genome-scale metabolic model of Salmonella enterica subsp enterica serovar Enteritidis str SE15 1: subsystems with one or two reactions

Polycyclic aromatic hydrocarbon degradation
- 1-Hydroxy-2-naphthoate + 2 H+ + NADH + O2 => 1,2-Naphthalenediol + CO2 + H2O + NAD+ in the cytosol. Salicylate hydroxylase (EC 1.14.13.1), encoded by WP_001708186.1.
- H+ + NADH + O2 + Salicylic acid, o-Hydroxybenzoic acid => Catechol + CO2 + H2O + NAD+ in the cytosol. salicylate,NADH:oxygen oxidoreductase (1-hydroxylating, decarboxylating) (EC 1.14.13.1), encoded by WP_001708186.1.

Toluene degradation
- (Hydroxymethylphenyl)succinyl-CoA + NAD+ <=> Benzoylsuccinyl-CoA + H+ + NADH in the cytosol. (3S)-3-Hydroxyacyl-CoA:NAD+ oxidoreductase, encoded by SEEE151_RS27275 or SEEE151_RS33335.
- 4-Methylmuconolactone <=> 3-Methylmuconolactone in the cytosol. 4-Carboxymethyl-4-methylbut-2-en-1,4-olide methylmutase, encoded by WP_000098736.1.

Carbon fixation pathways in prokaryotes
- 3-hydroxypropanoyl-CoA(4-) <=> H2O + acryloyl-CoA(4-) in the cytosol. 3-Hydroxypropionyl-CoA hydro-lyase, encoded by (SEEE151_RS33335 or SEEE151_RS27275) or (SEEE151_RS25735 or WP_001069113.1).

alpha-Linolenic acid metabolism
- 8-[(1R,2R)-3-Oxo-2-{(Z)-pent-2-enyl}cyclopentyl]octanoate + NADP+ <=> 9(S),13(S)-12-Oxo-PDA + H+ + NADPH in the cytosol. 8-[(1R,2R)-3-oxo-2-{(Z)-pent-2-enyl}cyclopentyl]octanoate:NADP+ 4-oxidoreductase, encoded by WP_000814354.1.

Glycine, serine and threonine metabolism
- 2-Aminobut-2-enoate + H2O <=> 2-Oxobutanoate + Ammonium in the cytosol. 2-Aminobut-2-enoate aminohydrolase (spontaneous), encoded by SEEE151_RS32915.

Phosphonate and phosphinate metabolism
- (2-Aminoethyl)phosphonate + Pyruvate => L-alanine + Phosphonoacetaldehyde in the cytosol. 2 aminoethylphosphonate pyruvate transaminase (EC 2.6.1.37), encoded by SEEE151_RS35430.

Atrazine degradation
- Biuret + H2O <=> Allophanate + Ammonium in the cytosol. biuret amidohydrolase, encoded by SEEE151_RS33670 or WP_000114987.1.
- Biuret + H2O + H+ <=> CO2 + Ammonium + Urea in the cytosol. Biuret amidohydrolase, encoded by WP_000114987.1 or SEEE151_RS33670.

Transport, extracellular
- Benzamide [extracellular space] <=> Benzamide [periplasm]. Benzamide diffusion extracellular to periplasm, no gene assigned.

Benzoate degradation
- cis-1,2-dihydroxycyclohexa-3,5-diene-1-carboxylate + NAD+ => Catechol + CO2 + H+ + NADH in the cytosol. 1,2-dihydrodihydroxybenzoate dehydrogenase (EC 1.3.1.25), encoded by WP_000752163.1.
- 4-Carboxy-2-hydroxymuconate semialdehyde + H2O <=> 4-Carboxy-2-oxo-4-pentenoate + Formate + H+ in the cytosol. 4-Carboxy-2-hydroxymuconate semialdehyde Hydrolase, encoded by SEEE151_RS39020.

C5-branched dibasic acid metabolism
- (3S)-Citryl-CoA <=> Acetyl-CoA + H+ + Oxaloacetate in the cytosol. (3S)-citryl-CoA oxaloacetate-lyase (acetyl-CoA-forming), encoded by WP_000478653.1 or SEEE151_RS29130.

Oxidative phosphorylation
- 2 Ferrocytochrome C + Hydrogen peroxide + 2 H+ => 2 Ferricytochrome c + 2 H2O in the cytosol. Cytochrome c peroxidase (EC 1.11.1.5), encoded by WP_000724474.1.
- H2O + Diphosphate => H+ + 2 phosphate in the cytosol. Inorganic Diphosphatase (EC 3.6.1.1), encoded by (SEEE151_RS45300 or WP_000055079.1) or WP_001231952.1.

Biosynthesis of siderophore group nonribosomal peptides
- H2O + Isochorismate => 2,3-Dihydro-2,3-dihydroxybenzoate + Pyruvate in the cytosol. isochorismatase (EC 3.3.2.1), encoded by SEEE151_RS36200 or WP_001007166.1.
- 2,3-Dihydro-2,3-dihydroxybenzoate + NAD+ <=> 2,3-Dihydroxybenzoate + H+ + NADH in the cytosol. 2,3-dihydro-2,3-dihydroxybenzoate dehydrogenase (EC 1.3.1.28), encoded by SEEE151_RS36205.

Nicotine degradation
- 2,6-Dihydroxypseudooxynicotine + H2O <=> 2,6-Dihydroxypyridine + 4-Methylaminobutyrate + H+ in the cytosol. 2,6-dihydroxypseudooxynicotine hydrolase, encoded by SEEE151_RS39020.
- 2,3-Dimethylmalate <=> Propionate + Pyruvate in the cytosol. 2,3-Dimethylmalate pyruvate-lyase, encoded by WP_000640013.1.

tRNA Charging
- L-Glutamyl-tRNA(Glu) + H+ + NADPH => L-Glutamate 1-semialdehyde + NADP+ + tRNA (Glu) in the cytosol. glutamyl-tRNA reductase (EC 1.2.1.70), encoded by WP_000173208.1 or SEEE151_RS39675.
- ATP + L-glutamate + tRNA (Glu) => AMP + L-Glutamyl-tRNA(Glu) + Diphosphate in the cytosol. Glutamyl-tRNA synthetase (EC 6.1.1.17), encoded by SEEE151_RS33175.

Inorganic ion metabolism
- Mercury + NADP+ <=> H+ + Hg2+ + NADPH in the cytosol. Hg:NADP+ oxidoreductase, encoded by SEEE151_RS38895.

Xylene degradation
- 2-Hydroxy-6-oxo-7-methylocta-2,4-dienoate + H2O <=> H+ + Isobutyrate, 2-Methylpropanoate + 2-Oxopent-4-enoate in the cytosol. 2-Hydroxy-6-oxo-7-methylocta-2,4-dienoate acylhydrolase, encoded by SEEE151_RS39020.
- Acetate + H+ + 2-Oxopent-4-enoate <=> 2-Hydroxy-6-oxo-hept-2,4-dienoate + H2O in the cytosol. 2-hydroxymuconic semi-aldehyde (m-xylene), encoded by SEEE151_RS39020.

Arachidonic acid metabolism
- 5(S)-HPETE(1-) + 2 Reduced glutathione => 5(S)-HETE + Oxidized glutathione + H2O in the cytosol. Glutathione Peroxidase (EC 1.11.1.9), encoded by SEEE151_RS28085 or WP_001181567.1.

Histone phosphorylation
- Protein serine <=> [Protein]-D-serine in the cytosol. [Protein]-L-serine epimerase, encoded by WP_000201805.1 or SEEE151_RS27350.
- ATP + Protein histidine => ADP + H+ + Protein N-pros-phosphohistidine in the cytosol. ATP:protein-L-histidine N(pi)-phosphotransferase, encoded by SEEE151_RS25460 or SEEE151_RS26115 or WP_000095689.1.

Limonene and pinene degradation
- cis-2-Methyl-5-isopropylhexa-2,5-dienal + H2O + NAD+ <=> cis-2-Methyl-5-isopropylhexa-2,5-dienoic acid + 2 H+ + NADH in the cytosol. cis-2-Methyl-5-isopropylhexa-2,5-dienal dehydrogenase, encoded by WP_001289141.1 or SEEE151_RS40785 or WP_000799940.1.
- H2O + NAD+ + trans-2-Methyl-5-isopropylhexa-2,5-dienal <=> 2 H+ + NADH + trans-2-Methyl-5-isopropylhexa-2,5-dienoic acid in the cytosol. trans-2-Methyl-5-isopropylhexa-2,5-dienal dehydrogenase, encoded by WP_001289141.1 or SEEE151_RS40785 or WP_000799940.1.

Alkaloid synthesis
- N-methylputrescinium(2+) + O2 => 1-methylpyrrolinium + Hydrogen peroxide + Ammonium in the cytosol. N-Methylputrescine:Oxygen Oxidoreductase (Deaminating) (EC 1.4.3.6), encoded by WP_001094307.1.

Chloroalkane and chloroalkene degradation
- 3-oxopropanoate <=> H2O + Propynoate in the cytosol. 3-Oxopropanoate hydro-lyase, encoded by WP_000157764.1.

D-Arginine and D-ornithine metabolism
- Ornithine <=> D-ornithinium(1+) in the cytosol. Ornithine racemase, encoded by SEEE151_RS33335 or SEEE151_RS27275.

Oxalate metabolism
- ATP + CoA + H+ + oxalate(2-) <=> AMP + oxalyl-CoA + Diphosphate in the cytosol. Oxalate:CoA ligase (AMP-forming) (EC 6.2.1.8), encoded by SEEE151_RS38990.

Cyanoamino acid metabolism
- (Z)-Phenylacetaldehyde oxime <=> Benzyl cyanide + H2O in the cytosol. (Z)-phenylacetaldehyde-oxime hydro-lyase, encoded by WP_000976814.1 or SEEE151_RS44495 or WP_000197907.1 or SEEE151_RS42570 or SEEE151_RS27480.

Aminophosphonate metabolism
- H2O + Phosphonoacetaldehyde => Acetaldehyde + phosphate in the cytosol. phosphonoacetaldehyde hydrolase (EC 3.11.1.1), encoded by SEEE151_RS35435 or WP_001675137.1.

CoA catabolism
- H2O + pantetheine => cysteaminium + (R)-Pantothenate in the cytosol. (R)-Pantetheine Amidohydrolase (EC 3.5.1.92), encoded by SEEE151_RS29695 or WP_000368441.1.
- N-[(R)-pantothenoyl]-L-cysteinate + ATP <=> N-((R)-4-Phosphopantothenoyl)-L-cysteine + ADP + H+ in the cytosol. ATP:Pantothenate 4-Phosphotransferase (EC 2.7.1.33), encoded by SEEE151_RS27325.

Lipoate metabolism
- ATP + Lipoate <=> lipoyl-AMP(1-) + Diphosphate in the cytosol. RE1944 (EC 2.3.1.65), encoded by SEEE151_RS34260 or SEEE151_RS34265.

Phosphatidylinositol phosphate metabolism
- H2O + 1-phosphatidyl-1D-myo-inositol 3-phosphate(3-) <=> 1-phosphatidyl-1D-myo-inositol(1-) + phosphate in the cytosol. RE3270C, encoded by WP_000106848.1.

Carbon fixation in photosynthetic organisms
- H2O + Sedoheptulose 1,7-bisphosphate => phosphate + Sedoheptulose 7-phosphate in the cytosol. Sedoheptulose 1,7-bisphosphate 1-phosphohydrolase, encoded by SEEE151_RS38790.

Isoquinoline alkaloid biosynthesis
- S-Adenosyl-L-methionine + Phospholipid olefinic fatty acid <=> S-Adenosyl-L-homocysteine + H+ + Phospholipid methylene fatty acid in the cytosol. S-Adenosyl-L-methionine:unsaturated-phospholipid methyltransferase, encoded by SEEE151_RS27215.

Bile acid synthesis
- NAD+ + 5beta-cholestane-3alpha,7alpha,26-triol <=> H+ + NADH + 3alpha,7alpha-dihydroxy-5beta-cholestan-26-al in the cytosol. Alcohol Dehydrogenase Bile Acid Biosynthesis, encoded by SEEE151_RS39810 or SEEE151_RS45540 or WP_000645184.1 or SEEE151_RS24210 or WP_000864924.1 or WP_000152558.1.